Path2Models BMID000000142687: Ascorbate and aldarate metabolism
Organism: Streptococcus equi subsp. zooepidemicus (strain ATCC 35246 / C74-63)
6 reactions and 10 genes.
The model assigns no subsystems; reactions are grouped by the KEGG pathway of their KEGG reaction, so a group may be only a fragment of its pathway. Arrows are two-way because the pipeline did not curate directions.

- D-xylulose 5-phosphate(2-) <-> L-ribulose 5-phosphate(2-) in the intracellular. L-ribulose-5-phosphate 4-epimerase (EC 5.1.3.4), encoded by SeseC_00191. KEGG R05850.
- L-xylulose 5-phosphate(2-) <-> L-ribulose 5-phosphate(2-) in the intracellular. L-ribulose-5-phosphate 3-epimerase (EC 5.-.-.-, 5.1.3.1, 5.1.3.22), encoded by SeseC_00190. KEGG R03244.
- H2O + UDP-D-glucose(2-) + 2 NAD(+) <-> 3 H(+) + 2 NADH(2-) + UDP-alpha-D-glucuronate(3-) in the intracellular. UDP-glucose:NAD+ 6-oxidoreductase (EC 1.1.1.22), encoded by SeseC_00232. KEGG R00286.
- ascorbate + Protein N(pi)-phospho-L-histidine <-> Protein histidine + L-ascorbate-6-phosphate in the intracellular. R07671 (EC 2.7.1.69), encoded by SeseC_00133 or SeseC_00134 or SeseC_00185 or SeseC_00186 or SeseC_00188. KEGG R07671.
- H2O + L-ascorbate-6-phosphate <-> H(+) + 3-dehydro-L-gulonate 6-phosphate in the intracellular. R07677 (EC 3.1.1.-), encoded by SeseC_00194. KEGG R07677.
- H(+) + 3-dehydro-L-gulonate 6-phosphate <-> L-xylulose 5-phosphate(2-) + CO(2) in the intracellular. 3-dehydro-L-gulonate-6-phosphate carboxy-lyase (EC 4.1.1.85), encoded by SeseC_00189. KEGG R07125.